Glyoxylate Metabolism in Oceanobacillus caeni HM6
Subsystem of EMBL GEMs Oceanobacillus caeni HM6, a genome-scale metabolic model of Oceanobacillus caeni HM6. It holds 3 reactions and 2 genes.
The model file names no subsystems; reactions are grouped by the subsystem or pathway that their identifiers have in BiGG, VMH, KEGG or MetaCyc, so a group may be only a fragment of its pathway.

- ATP + (R)-Glycerate → 3-Phospho-D-glycerate + ADP + H+ in the cytosol. Glycerate kinase (EC 2.7.1.31), encoded by WP_060668187.1.
- Glyoxylate + H+ + Nicotinamide adenine dinucleotide - reduced → Glycolate + Nicotinamide adenine dinucleotide in the cytosol. Glycolate dehydrogenase (NAD) (EC 1.1.1.79), encoded by WP_047184228.1.
- Glyoxylate + H+ + Nicotinamide adenine dinucleotide phosphate - reduced → Glycolate + Nicotinamide adenine dinucleotide phosphate in the cytosol. Glycolate dehydrogenase (NADP) (EC 1.1.1.79), encoded by WP_047184228.1.